AGORA2 Enterococcus faecium UAA944: Glyoxylate and dicarboxylate metabolism
Organism: Enterococcus faecium UAA944
3 reactions and 2 genes.

1. lacaldehyde reductase (S-propane-1,2-diol forming) (LCARS), EC 1.1.1.77
   H+ + (S)-lactaldehyde + NADH ⇌ (S)-propane-1,2-diol + NAD+  (cytosol)
   Genes: SKO_RS04705

2. tartronate semialdehyde reductase irreversible (TRSAR)
   2-Hydroxy-3-oxopropanoate + H+ + NADH → D-glycerate + NAD+  (cytosol)
   Genes: SKO_RS06605

3. tartronate semialdehyde reductase, NADP (TRSARry), EC 1.1.1.60
   2-Hydroxy-3-oxopropanoate + H+ + NADPH ⇌ D-glycerate + NADP+  (cytosol)
   Genes: SKO_RS06605

Genes: SKO_RS04705, SKO_RS06605